mut_unconstrained (babakml/FBA_perturbation): Tyrosine, Tryptophan, and Phenylalanine Metabolism
Organism: an organism or community that the file does not name
7 reactions and 6 genes.
The model file names no subsystems; reactions are grouped by the subsystem or pathway that their identifiers have in BiGG, VMH, KEGG or MetaCyc, so a group may be only a fragment of its pathway.

- ATP + Shikimate <=> ADP + H+ + Shikimate 5-phosphate in the cytosol. shikimate kinase (EC 2.7.1.71), encoded by EF1567.
- Phosphoenolpyruvate + Shikimate 5-phosphate <=> 5-O-(1-Carboxyvinyl)-3-phosphoshikimate + Phosphate in the cytosol. 3-phosphoshikimate 1-carboxyvinyltransferase (EC 2.5.1.19), encoded by EF1566.
- 5-O-(1-Carboxyvinyl)-3-phosphoshikimate <=> Chorismate + Phosphate in the cytosol. chorismate synthase (EC 4.2.3.5), encoded by EF1564.
- Chorismate <=> Prephenate in the cytosol. chorismate mutase (EC 5.4.99.5), encoded by EF1565.
- NAD+ + Prephenate <=> NADH + 3-(4-Hydroxyphenyl)pyruvate + CO2 in the cytosol. prephenate dehydrogenase (EC 1.3.1.12), encoded by EF1565.
- 2-Oxoglutarate + L-Tyrosine <=> L-Glutamate + 3-(4-Hydroxyphenyl)pyruvate in the cytosol. tyrosine transaminase (EC 2.6.1.1), encoded by EF0891.
- 2-Dehydro-3-deoxy-D-arabino-heptonate 7-phosphate <=> Phosphate + 3-Dehydroquinate in the cytosol. 3-dehydroquinate synthase (EC 4.2.3.4), encoded by EF1563.

Genes: EF1565, EF1567, EF0891, EF1564, EF1563, EF1566